One subsystem of BU_carveme_hom (zimmmermann-kogadeeva-group/GEMsembler), a genome-scale metabolic model of an organism or community that the file does not name: 5 reactions and 2 genes.
The model file names no subsystems; reactions are grouped by the subsystem or pathway that their identifiers have in BiGG, VMH, KEGG or MetaCyc, so a group may be only a fragment of its pathway.

reaction | equation | compartment | EC | gene rule | PMID
Acyl-CoA dehydrogenase (butanoyl-CoA) | Crotonoyl-CoA + H+ + Nicotinamide adenine dinucleotide - reduced => Butanoyl-CoA + Nicotinamide adenine dinucleotide | cytosol | 1.3.1.44, 1.3.1.9, 1.3.99.2 | WP_005826256.1 | -
Acyl-CoA dehydrogenase (hexanoyl-CoA) | H+ + Trans-Hex-2-enoyl-CoA + Nicotinamide adenine dinucleotide - reduced <=> Hexanoyl-CoA (n-C6:0CoA) + Nicotinamide adenine dinucleotide | cytosol | 1.3.1.44 | WP_005826256.1 | -
Acyl-CoA dehydrogenase (octanoyl-CoA) | Nicotinamide adenine dinucleotide + Octanoyl-CoA (n-C8:0CoA) <=> H+ + Nicotinamide adenine dinucleotide - reduced + Trans-Oct-2-enoyl-CoA | cytosol | 1.3.99.3 | WP_005826256.1 | -
Fatty acid  CoA ligase  tetradecanoate | ATP + Coenzyme A + Tetradecanoate (n-C14:0) => AMP + Diphosphate + Tetradecanoyl-CoA (n-C14:0CoA) | cytosol | - | WP_034525939.1 | -
Acyl-CoA dehydrogenase (tetradecanoyl-CoA) | Nicotinamide adenine dinucleotide + Tetradecanoyl-CoA (n-C14:0CoA) <=> H+ + Nicotinamide adenine dinucleotide - reduced + Trans-Tetradec-2-enoyl-CoA | cytosol | 1.3.99.3 | WP_005826256.1 | -

Genes: WP_005826256.1, WP_034525939.1

Subsystem: Fatty Acid Degradation